A KEGG organism pathway
Organism: Leuconostoc koreense (Prokaryotes > Bacteria > Bacilli > Leuconostoc)
Projected from a reference pathway through KEGG orthologs, so not all of it need apply to this organism.
Only part of this genome's gene assignments is listed here.

[Reaction sequence 1 (genes listed for only part of it)]
1. Chorismate <=> Isochorismate. Reaction R01717.
2. Isochorismate => 2-Succinyl-5-enolpyruvyl-6-hydroxy-3-cyclohexene-1-carboxylate. Isochorismate + 2-Oxoglutarate <=> 2-Succinyl-5-enolpyruvyl-6-hydroxy-3-cyclohexene-1-carboxylate + CO2 (R08165, EC 2.2.1.9). Catalysed by 2-succinyl-5-enolpyruvyl-6-hydroxy-3-cyclohexene-1-carboxylate synthase: menD (FGL74_08275).
3. 2-Succinyl-5-enolpyruvyl-6-hydroxy-3-cyclohexene-1-carboxylate => (1R,6R)-6-Hydroxy-2-succinylcyclohexa-2,4-diene-1-carboxylate. 2-Succinyl-5-enolpyruvyl-6-hydroxy-3-cyclohexene-1-carboxylate <=> (1R,6R)-6-Hydroxy-2-succinylcyclohexa-2,4-diene-1-carboxylate + Pyruvate (R08166, EC 4.2.99.20). Catalysed by 2-succinyl-6-hydroxy-2,4-cyclohexadiene-1-carboxylate synthase: menH (FGL74_08280).
4. (1R,6R)-6-Hydroxy-2-succinylcyclohexa-2,4-diene-1-carboxylate => 2-Succinylbenzoate. 2-Succinylbenzoate + H2O <=> (1R,6R)-6-Hydroxy-2-succinylcyclohexa-2,4-diene-1-carboxylate (R04031, EC 4.2.1.113). Catalysed by o-succinylbenzoate synthase: menC (FGL74_08285).
5. 2-Succinylbenzoate => 2-Succinylbenzoyl-CoA. ATP + 2-Succinylbenzoate + CoA <=> AMP + Diphosphate + 2-Succinylbenzoyl-CoA (R04030, EC 6.2.1.26). Catalysed by o-succinylbenzoate---CoA ligase: menE (FGL74_04380).
6. 2-Succinylbenzoyl-CoA => 1,4-Dihydroxy-2-naphthoyl-CoA. 2-Succinylbenzoyl-CoA <=> 1,4-Dihydroxy-2-naphthoyl-CoA + H2O (R07263, EC 4.1.3.36). Catalysed by naphthoate synthase: menB (FGL74_04685).
7. 1,4-Dihydroxy-2-naphthoyl-CoA => 1,4-Dihydroxy-2-naphthoate. Reaction R07262.
8. 1,4-Dihydroxy-2-naphthoate + all-trans-Polyprenyl diphosphate => Demethylmenaquinol. Reaction R10757.
9. Demethylmenaquinol => Menaquinol. Demethylmenaquinol + S-Adenosyl-L-methionine <=> Menaquinol + S-Adenosyl-L-homocysteine (R09736, EC 2.1.1.163). Catalysed by demethylmenaquinone methyltransferase / 2-methoxy-6-polyprenyl-1,4-benzoquinol methylase: ubiE (FGL74_04375).

[Reaction sequence 2 (genes listed for only part of it)]
1. IMP => N6-(1,2-Dicarboxyethyl)-AMP. GTP + IMP + L-Aspartate <=> GDP + Orthophosphate + N6-(1,2-Dicarboxyethyl)-AMP (R01135, EC 6.3.4.4). Catalysed by adenylosuccinate synthase: FGL74_02045.
2. N6-(1,2-Dicarboxyethyl)-AMP => AMP. N6-(1,2-Dicarboxyethyl)-AMP <=> Fumarate + AMP (R01083, EC 4.3.2.2). Catalysed by adenylosuccinate lyase: purB (FGL74_01810).
3. AMP => ADP. ATP + AMP <=> 2 ADP (R00127, EC 2.7.4.3). Catalysed by adenylate kinase: FGL74_05540.
4. ADP => ATP. Reaction R00331.

[Reaction sequence 3 (genes listed for only part of it)]
1. Malonyl-[acyl-carrier protein] => Malonyl-[acp] methyl ester. Reaction R09543.
2. Malonyl-[acp] methyl ester => 3-Ketoglutaryl-[acp] methyl ester. Malonyl-[acp] methyl ester + Malonyl-[acyl-carrier protein] <=> 3-Ketoglutaryl-[acp] methyl ester + CO2 + Acyl-carrier protein (R10115, EC 2.3.1.179). Catalysed by 3-oxoacyl-[acyl-carrier-protein] synthase II: fabF (FGL74_06000).
3. 3-Ketoglutaryl-[acp] methyl ester => 3-Hydroxyglutaryl-[acp] methyl ester. 3-Ketoglutaryl-[acp] methyl ester + NADPH + H+ <=> 3-Hydroxyglutaryl-[acp] methyl ester + NADP+ (R10116, EC 1.1.1.100). Catalysed by 3-oxoacyl-[acyl-carrier protein] reductase: FGL74_01240, FGL74_05995.
4. 3-Hydroxyglutaryl-[acp] methyl ester => Enoylglutaryl-[acp] methyl ester. Reaction R10117.
5. Enoylglutaryl-[acp] methyl ester => Glutaryl-[acp] methyl ester. Enoylglutaryl-[acp] methyl ester + NADPH + H+ <=> Glutaryl-[acp] methyl ester + NADP+ (R10118, EC 1.3.1.10). Catalysed by enoyl-[acyl-carrier protein] reductase I: fabI (FGL74_00185).
6. Glutaryl-[acp] methyl ester => 3-Ketopimeloyl-[acp] methyl ester. Glutaryl-[acp] methyl ester + Malonyl-[acyl-carrier protein] <=> 3-Ketopimeloyl-[acp] methyl ester + CO2 + Acyl-carrier protein (R10119, EC 2.3.1.179). Catalysed by 3-oxoacyl-[acyl-carrier-protein] synthase II: fabF.
7. 3-Ketopimeloyl-[acp] methyl ester => 3-Hydroxypimeloyl-[acp] methyl ester. 3-Ketopimeloyl-[acp] methyl ester + NADPH + H+ <=> 3-Hydroxypimeloyl-[acp] methyl ester + NADP+ (R10120, EC 1.1.1.100). Catalysed by 3-oxoacyl-[acyl-carrier protein] reductase: FGL74_01240, FGL74_05995.
8. 3-Hydroxypimeloyl-[acp] methyl ester => Enoylpimeloyl-[acp] methyl ester. Reaction R10121.
9. Enoylpimeloyl-[acp] methyl ester => Pimeloyl-[acyl-carrier protein] methyl ester. Enoylpimeloyl-[acp] methyl ester + NADPH + H+ <=> Pimeloyl-[acyl-carrier protein] methyl ester + NADP+ (R10122, EC 1.3.1.10). Catalysed by enoyl-[acyl-carrier protein] reductase I: fabI.
10. Pimeloyl-[acyl-carrier protein] methyl ester => Pimeloyl-[acyl-carrier protein]. Reaction R09725.

[Further reactions]
4-Amino-2-methyl-5-(phosphooxymethyl)pyrimidine => 4-Amino-5-hydroxymethyl-2-methylpyrimidine diphosphate. ATP + 4-Amino-2-methyl-5-(phosphooxymethyl)pyrimidine <=> ADP + 4-Amino-5-hydroxymethyl-2-methylpyrimidine diphosphate (R04509, EC 2.7.4.7). Catalysed by hydroxymethylpyrimidine/phosphomethylpyrimidine kinase: thiD (FGL74_05175), thiD (FGL74_06935).
4-Amino-5-hydroxymethyl-2-methylpyrimidine diphosphate + 2-(2-Carboxy-4-methylthiazol-5-yl)ethyl phosphate => Thiamin monophosphate. 4-Amino-5-hydroxymethyl-2-methylpyrimidine diphosphate + 2-(2-Carboxy-4-methylthiazol-5-yl)ethyl phosphate <=> Thiamin monophosphate + Diphosphate + CO2 (R10712, EC 2.5.1.3). Catalysed by thiamine-phosphate pyrophosphorylase: thiE (FGL74_06940).
2-Methoxy-6-all-trans-polyprenyl-1,4-benzoquinol => 5-Methoxy-2-methyl-3-(all-trans-polyprenyl)benzene-1,4-diol. S-Adenosyl-L-methionine + 2-Methoxy-6-all-trans-polyprenyl-1,4-benzoquinol <=> S-Adenosyl-L-homocysteine + 5-Methoxy-2-methyl-3-(all-trans-polyprenyl)benzene-1,4-diol (R09737, EC 2.1.1.201). Catalysed by demethylmenaquinone methyltransferase / 2-methoxy-6-polyprenyl-1,4-benzoquinol methylase: ubiE.
Deamino-NAD+ => NAD+. ATP + Deamino-NAD+ + Ammonia <=> AMP + Diphosphate + NAD+ (R00189, EC 6.3.1.5). Catalysed by NAD+ synthase: nadE (FGL74_02530).
Dihydropteroate => Dihydrofolate. ATP + Dihydropteroate + L-Glutamate <=> ADP + Orthophosphate + Dihydrofolate (R02237, EC 6.3.2.12, 6.3.2.17). Catalysed by dihydrofolate synthase / folylpolyglutamate synthase: FGL74_06785, FGL74_08185.
D-Glucose 1-phosphate => UDP-glucose. UTP + D-Glucose 1-phosphate <=> Diphosphate + UDP-glucose (R00289, EC 2.7.7.9). Catalysed by UTP--glucose-1-phosphate uridylyltransferase: galU (FGL74_07490).
2-Oxo-3-hydroxy-4-phosphobutanoate <=> O-Phospho-4-hydroxy-L-threonine. O-Phospho-4-hydroxy-L-threonine + 2-Oxoglutarate <=> 2-Oxo-3-hydroxy-4-phosphobutanoate + L-Glutamate (R05085, EC 2.6.1.52). Catalysed by phosphoserine aminotransferase: serC (FGL74_02065).
Pantetheine 4'-phosphate => Dephospho-CoA. ATP + Pantetheine 4'-phosphate <=> Diphosphate + Dephospho-CoA (R03035, EC 2.7.7.3). Catalysed by pantetheine-phosphate adenylyltransferase: coaD (FGL74_02775).
Orotidine 5'-phosphate => UMP. Orotidine 5'-phosphate <=> UMP + CO2 (R00965, EC 4.1.1.23). Catalysed by orotidine-5'-phosphate decarboxylase: pyrF (FGL74_01120).
4-Methyl-5-(2-phosphooxyethyl)thiazole + 4-Amino-5-hydroxymethyl-2-methylpyrimidine diphosphate => Thiamin monophosphate. 4-Amino-5-hydroxymethyl-2-methylpyrimidine diphosphate + 4-Methyl-5-(2-phosphooxyethyl)thiazole <=> Diphosphate + Thiamin monophosphate (R03223, EC 2.5.1.3). Catalysed by thiamine-phosphate pyrophosphorylase: thiE.
Tetrahydrofolate <=> THF-L-glutamate. ATP + Tetrahydrofolate + L-Glutamate <=> ADP + Orthophosphate + THF-L-glutamate (R00942, EC 6.3.2.17). Catalysed by dihydrofolate synthase / folylpolyglutamate synthase: FGL74_06785, FGL74_08185.
4-Amino-5-hydroxymethyl-2-methylpyrimidine => 4-Amino-2-methyl-5-(phosphooxymethyl)pyrimidine. ATP + 4-Amino-5-hydroxymethyl-2-methylpyrimidine <=> ADP + 4-Amino-2-methyl-5-(phosphooxymethyl)pyrimidine (R03471, EC 2.7.1.49). Catalysed by hydroxymethylpyrimidine/phosphomethylpyrimidine kinase: thiD.
5-(2-Hydroxyethyl)-4-methylthiazole => 4-Methyl-5-(2-phosphooxyethyl)thiazole. ATP + 5-(2-Hydroxyethyl)-4-methylthiazole <=> ADP + 4-Methyl-5-(2-phosphooxyethyl)thiazole (R04448, EC 2.7.1.50). Catalysed by hydroxyethylthiazole kinase: thiM (FGL74_06930).
Enzyme N6-(dihydrolipoyl)lysine <=> Enzyme N6-(lipoyl)lysine. Enzyme N6-(dihydrolipoyl)lysine + NAD+ <=> Enzyme N6-(lipoyl)lysine + NADH + H+ (R07618, EC 1.8.1.4). Catalysed by dihydrolipoyl dehydrogenase: lpdA (FGL74_08220).
Pyridoxal <=> Pyridoxal phosphate. ATP + Pyridoxal <=> ADP + Pyridoxal phosphate (R00174, EC 2.7.1.35). Catalysed by pyridoxine kinase: FGL74_05045.
Nicotinate => Nicotinate D-ribonucleotide. Nicotinate D-ribonucleotide + Diphosphate + ADP + Orthophosphate <=> Nicotinate + 5-Phospho-alpha-D-ribose 1-diphosphate + ATP + H2O + H+ (R01724, EC 6.3.4.21). Catalysed by nicotinate phosphoribosyltransferase: FGL74_02525.
Pyridoxine <=> Pyridoxine phosphate. ATP + Pyridoxine <=> ADP + Pyridoxine phosphate (R01909, EC 2.7.1.35). Catalysed by pyridoxine kinase: FGL74_05045.
THF-polyglutamate <=> THF-polyglutamate. ATP + THF-polyglutamate(n) + L-Glutamate <=> ADP + Orthophosphate + THF-polyglutamate(n+1) (R04241, EC 6.3.2.17). Catalysed by dihydrofolate synthase / folylpolyglutamate synthase: FGL74_06785, FGL74_08185.

The pathway described above: Biosynthesis of cofactors - Leuconostoc koreense
KEGG pathway lkn01240
Class: Pathway map

[Modules complete in this genome]
Adenine ribonucleotide biosynthesis, IMP => ADP,ATP (M00049)
Menaquinone biosynthesis, chorismate (+ polyprenyl-PP) => menaquinol (M00116)
Coenzyme A biosynthesis, pantothenate => CoA (M00120)
